Geraniol degradation in Limosilactobacillus reuteri
Subsystem of Lactobacillus reuteri strain KLR2007 (Tjmoutinho/Lactobacillus), a genome-scale metabolic model of Limosilactobacillus reuteri. It holds 4 reactions and 2 genes.
The model file names no subsystems; reactions are grouped by the subsystem or pathway that their identifiers have in BiGG, VMH, KEGG or MetaCyc, so a group may be only a fragment of its pathway.

- H2O + NAD + Geranial <=> NADH + 2 H+ + Geranic acid in the cytosol. rxn07875 (EC 1.2.1.-, 1.2.1.86), encoded by 1598_._298_._peg_._1426.
- H2O + NAD + (R)-(+)-Citronellal <=> NADH + 2 H+ + Citronellate in the cytosol. rxn07876 (EC 1.2.1.-), encoded by 1598_._298_._peg_._1426.
- H2O + NAD + (S)-(-)-Citronellal <=> NADH + 2 H+ + Citronellate in the cytosol. rxn07885 (EC 1.2.1.-), encoded by 1598_._298_._peg_._1426.
- NAD + 3-Hydroxy-5-methylhex-4-enoyl-CoA <=> NADH + H+ + 5-Methyl-3-oxo-4-hexenoyl-CoA in the cytosol. 3-hydroxy-5-methylhex-4-enoyl-CoA:NAD+ oxidoreductase (EC 1.1.1.35), encoded by 1598_._298_._peg_._1288.

Genes: 1598_._298_._peg_._1426, 1598_._298_._peg_._1288